Cardiolipin Biosynthesis CL(i-12:0/a-13:0/i-24:0/i-22:0) (SMP0049765, PW050673)

Organism: Homo sapiens
Category: Disease

Description
Cardiolipin (CL) is an important component of the inner mitochondrial membrane where it constitutes about 20% of the total lipid composition. It is essential for the optimal function of numerous enzymes that are involved in mitochondrial energy metabolism. (Wikipedia) Cardiolipin biosynthesis occurs mainly in the mitochondria, but there also exists an alternative synthesis route for CDP-diacylglycerol that takes place in the endoplasmic reticulum. This second route may supplement this pathway. All membrane-localized enzymes are coloured dark green in the image. First, dihydroxyacetone phosphate (or glycerone phosphate) from glycolysis is used by the cytosolic enzyme glycerol-3-phosphate dehydrogenase [NAD(+)] to synthesize sn-glycerol 3-phosphate. Second, the mitochondrial outer membrane enzyme glycerol-3-phosphate acyltransferase esterifies an acyl-group to the sn-1 position of sn-glycerol 3-phosphate to form 1-acyl-sn-glycerol 3-phosphate (lysophosphatidic acid or LPA). Third, the enzyme 1-acyl-sn-glycerol-3-phosphate acyltransferase converts LPA into phosphatidic acid (PA or 1,2-diacyl-sn-glycerol 3-phosphate) by esterifying an acyl-group to the sn-2 position of the glycerol backbone. PA is then transferred to the inner mitochondrial membrane to continue cardiolipin synthesis. Fourth, magnesium-dependent phosphatidate cytidylyltransferase catalyzes the conversion of PA into CDP-diacylglycerol. Fifth, CDP-diacylglycerol--glycerol-3-phosphate 3-phosphatidyltransferase synthesizes phosphatidylglycerophosphate (PGP). Sixth, phosphatidylglycerophosphatase and protein-tyrosine phosphatase dephosphorylates PGP to form phosphatidylglycerol (PG). Last, cardiolipin synthase catalyzes the synthesis of cardiolipin by transferring a phosphatidyl group from a second CDP-diacylglycerol to PG. It requires a divalent metal cation cofactor. Newly synthesized cardiolipins undergo remodeling, a process carried out by the enzyme tafazzin. A mutated tafazzin gene disrupts this post-synthetic remodeling and causes Barth syndrome (BTHS), an X-linked human disease (PMID: 16973164). BTHS patients seem to lack acyl specificity and consequently, many potential cardiolipin species can exist (PMID: 16226238).

Proteins
Phosphatidate cytidylyltransferase 2 (CDS2, O95674); Cardiolipin synthase (CRLS1, Q9UJA2); CDP-diacylglycerol--glycerol-3-phosphate 3-phosphatidyltransferase, mitochondrial (PGS1, Q32NB8); Glycerol-3-phosphate acyltransferase 1, mitochondrial (GPAM, Q9HCL2); Glycerol-3-phosphate dehydrogenase [NAD(+)], cytoplasmic (GPD1, P21695); Phosphatidylglycerophosphatase and protein-tyrosine phosphatase 1 (PTPMT1, Q8WUK0); 1-acyl-sn-glycerol-3-phosphate acyltransferase epsilon (AGPAT5, Q9NUQ2)

Metabolites
Anteisotridecanoyl-CoA; CDP-DG(i-12:0/a-13:0); CDP-DG(i-24:0/i-22:0); CL(i-12:0/a-13:0/i-24:0/i-22:0); Coenzyme A; Cytidine monophosphate; Cytidine triphosphate; Dihydroxyacetone phosphate; Glycerol 3-phosphate; Hydrogen Ion; Isododecanoyl-CoA; LPA(i-12:0/0:0); NAD; NADH; PA(i-12:0/a-13:0); PG(i-12:0/a-13:0); PGP(i-12:0/a-13:0); Phosphate; Pyrophosphate; Water

Reactions
1. NADH + Dihydroxyacetone phosphate + Hydrogen Ion => NAD + Glycerol 3-phosphate; catalyst: Glycerol-3-phosphate dehydrogenase [NAD(+)], cytoplasmic (GPD1)
2. Isododecanoyl-CoA + Glycerol 3-phosphate => Coenzyme A + LPA(i-12:0/0:0); catalyst: Glycerol-3-phosphate acyltransferase 1, mitochondrial (GPAM)
3. LPA(i-12:0/0:0) + Anteisotridecanoyl-CoA => Coenzyme A + PA(i-12:0/a-13:0); catalyst: 1-acyl-sn-glycerol-3-phosphate acyltransferase epsilon (AGPAT5)
4. Cytidine triphosphate + PA(i-12:0/a-13:0) => CDP-DG(i-12:0/a-13:0) + Pyrophosphate; catalyst: Phosphatidate cytidylyltransferase 2 (CDS2); EC 2.7.7.41
5. CDP-DG(i-12:0/a-13:0) + Glycerol 3-phosphate => Cytidine monophosphate + PGP(i-12:0/a-13:0); catalyst: CDP-diacylglycerol--glycerol-3-phosphate 3-phosphatidyltransferase, mitochondrial (PGS1); EC 2.7.8.5
6. Water + PGP(i-12:0/a-13:0) => PG(i-12:0/a-13:0) + Phosphate; catalyst: Phosphatidylglycerophosphatase and protein-tyrosine phosphatase 1 (PTPMT1)
7. CDP-DG(i-24:0/i-22:0) + PG(i-12:0/a-13:0) => Cytidine monophosphate + CL(i-12:0/a-13:0/i-24:0/i-22:0); catalyst: Cardiolipin synthase (CRLS1)

Linked pathways
Glycolysis via Dihydroxyacetone phosphate

References
PMID 16678169, PMID 21173190, PMID 22409430, PMID 18238778, PMID 16460752, PMID 24549054, PMID 7772607, PMID 14702039, PMID 17974005